Organism: Rattus norvegicus
Category: Metabolic

Reactions and transport
1. NADH + Dihydroxyacetone phosphate + Hydrogen Ion => NAD + Glycerol 3-phosphate; enzyme: Glycerol-3-phosphate dehydrogenase [NAD(+)], cytoplasmic (Gpd1l)
2. Anteisopentacosanoyl-CoA + Glycerol 3-phosphate => Coenzyme A + LPA(a-25:0/0:0); enzyme: Glycerol-3-phosphate acyltransferase 2, mitochondrial (Gpat2)
3. Transport: LPA(a-25:0/0:0) [Mitochondrial Outer Membrane] => LPA(a-25:0/0:0) [Endoplasmic Reticulum Membrane]
4. LPA(a-25:0/0:0) + Anteisoheptadecanoyl-CoA => Coenzyme A + PA(a-25:0/a-17:0); enzyme: 1-acylglycerol-3-phosphate O-acyltransferase 1
5. PA(a-25:0/a-17:0) + Water => DG(a-25:0/a-17:0/0:0) + Phosphate; enzyme: Lipin 2
6. DG(a-25:0/a-17:0/0:0) + Anteisoheptadecanoyl-CoA => Coenzyme A + TG(a-25:0/a-17:0/a-17:0); enzyme: Diacylglycerol O-acyltransferase (Dgat1)

Linked pathways
Glycolysis via Dihydroxyacetone phosphate

Proteins
Glycerol-3-phosphate dehydrogenase [NAD(+)] (Gpd1l, D3ZAP9); Glycerol-3-phosphate acyltransferase 2, mitochondrial (Gpat2, D3ZI76); 1-acylglycerol-3-phosphate O-acyltransferase 1; Lipin 2; Diacylglycerol O-acyltransferase 1 (Dgat1, Q9ERM3)

Metabolites
Anteisoheptadecanoyl-CoA; Anteisopentacosanoyl-CoA; Coenzyme A; DG(a-25:0/a-17:0/0:0); Dihydroxyacetone phosphate; Glycerol 3-phosphate; Hydrogen Ion; LPA(a-25:0/0:0); NAD; NADH; PA(a-25:0/a-17:0); Phosphate; TG(a-25:0/a-17:0/a-17:0); Water

Description
A triglyceride (TG, triacylglycerol, TAG, or triacylglyceride) is an ester derived from glycerol and three fatty acids. Triglycerides are the main constituents of body fat in humans and other animals, as well as vegetable fat. They are also present in the blood to enable the bidirectional transference of adipose fat and blood glucose from the liver, and are a major component of human skin oils (Wikipedia). De novo biosynthesis of triglycerides is also known as the phosphatidic acid pathway, and it is mainly associated with the liver and adipose tissue. All membrane-localized enzymes are coloured dark green in the image. First, dihydroxyacetone phosphate (or glycerone phosphate) from glycolysis is used by the cytosolic enzyme glycerol-3-phosphate dehydrogenase [NAD(+)] to synthesize sn-glycerol 3-phosphate. Second, the mitochondrial outer membrane enzyme glycerol-3-phosphate acyltransferase esterifies an acyl-group to the sn-1 position of sn-glycerol 3-phosphate to form 1-acyl-sn-glycerol 3-phosphate (lysophosphatidic acid or LPA). The next three steps are localized to the endoplasmic reticulum membrane. The enzyme 1-acyl-sn-glycerol-3-phosphate acyltransferase converts LPA into phosphatidic acid (1,2-diacyl-sn-glycerol 3-phosphate) by esterifying an acyl-group to the sn-2 position of the glycerol backbone. Next, magnesium-dependent phosphatidate phosphatase catalyzes the conversion of phosphatidic acid into diacylglycerol. Last, the enzyme diacylglycerol O-acyltransferase synthesizes triacylglycerol from diacylglycerol and a fatty acyl-CoA.

Pathway: De Novo Triacylglycerol Biosynthesis TG(a-25:0/a-17:0/a-17:0) (SMP0107122, PW108163)